Energy Metabolism in Clostridium ihumii AP5
Subsystem of EMBL GEMs Clostridium ihumii AP5, a genome-scale metabolic model of Clostridium ihumii AP5. It holds 5 reactions and 6 genes.
The model file names no subsystems; reactions are grouped by the subsystem or pathway that their identifiers have in BiGG, VMH, KEGG or MetaCyc, so a group may be only a fragment of its pathway.

1. Quinon:iron(III) oxidoreductase (FERIRDe)
   2 Fe3+ [extracellular space] + Ubiquinol [cytosol] → 2 Fe2+ [extracellular space] + 2 H+ [extracellular space] + Ubiquinone [cytosol]

2. NAD:FAD oxidoreductase (NADFADOR)
   FADH2 + 2 NAD+ + Ferredoxin (reduced form 4:2) ⇌ FAD + 2 NADH + Ferredoxin (oxidized form 4:2)  (cytosol)
   Genes: WP_034439781.1 and WP_034439783.1

3. NADH dehydrogenase (NADHDH)
   3 H+ [cytosol] + NADH [cytosol] + Ubiquinone [cytosol] → NAD+ [cytosol] + 2 H+ [extracellular space] + Ubiquinol [cytosol]
   Genes: WP_034438936.1 or WP_034438938.1

4. Rubredoxin oxidoreductase (RDXR)
   NADH + 2 Rubredoxin oxidized → H+ + NAD+ + 2 Rubredoxin reduced  (cytosol)
   Genes: WP_034440450.1 and WP_040328901.1

5. Rubredoxin oxygen reductase (ROO)
   4 H+ + O2 + 4 Rubredoxin reduced → 2 H2O + 4 Rubredoxin oxidized  (cytosol)